One subsystem of Path2Models BMID000000140248, a genome-scale metabolic model of Streptomyces coelicolor (strain ATCC BAA-471 / A3(2) / M145): 42 reactions and 109 genes.
The model assigns no subsystems; reactions are grouped by the KEGG pathway of their KEGG reaction, so a group may be only a fragment of its pathway. Arrows are two-way because the pipeline did not curate directions.

1. Acetyl-CoA:acetyl-CoA C-acetyltransferase, EC 2.3.1.16, 2.3.1.9
   CoA + acetoacetyl-CoA(4-) <-> 2 acetyl-CoA(4-)  (intracellular)
   Genes: SCO3079 or SCO4502 or SCO5399 or SCO6731 or SCO6788

2. acetyl-CoA:enzyme N6-(dihydrolipoyl)lysine S-acetyltransferase, EC 2.3.1.12
   dihydrolipoylprotein + acetyl-CoA(4-) <-> CoA + [Dihydrolipoyllysine-residue acetyltransferase] S-acetyldihydrolipoyllysine  (intracellular)
   Genes: SCO3815 or SCO3829 or SCO0884 or SCO1269 or SCO1270 or SCO2180 or SCO2183 or SCO2371 or SCO3816 or SCO3817 or SCO3830 or SCO3831 or SCO4919 or SCO7124

3. R03270, EC 1.2.4.1
   H(+) + [Dihydrolipoyllysine-residue acetyltransferase] S-acetyldihydrolipoyllysine + Thiamine diphosphate <-> 2-Hydroxyethyl-ThPP + Enzyme N6-(lipoyl)lysine  (intracellular)
   Genes: SCO1269 or SCO1270 or SCO2183 or SCO2371 or SCO3816 or SCO3817 or SCO3830 or SCO3831 or SCO7124 or SCO0884 or SCO2180 or SCO3815 or SCO3829 or SCO4919

4. pyruvate:thiamin diphosphate acetaldehydetransferase (decarboxylating), EC 1.2.4.1, 2.2.1.6, 4.1.1.1
   H(+) + H(+) + pyruvate + Thiamine diphosphate <-> CO(2) + 2-Hydroxyethyl-ThPP  (intracellular)
   Genes: SCO1269 or SCO1270 or SCO2183 or SCO2371 or SCO3816 or SCO3817 or SCO3830 or SCO3831 or SCO7124 or SCO2769 or SCO5512 or SCO5513 or SCO6584 or SCO0884 or SCO2180 or SCO3815 or SCO3829 or SCO4919

5. GTP:oxaloacetate carboxy-lyase (adding GTP;phosphoenolpyruvate-forming), EC 4.1.1.32
   H(+) + oxaloacetate + GTP <-> CO(2) + GDP(2-) + phosphoenolpyruvate  (intracellular)
   Genes: SCO4979 or SCO3127 or MetaCyc_SCO4979_MONOMER

6. ITP:oxaloacetate carboxy-lyase (adding ITP; phosphoenolpyruvate-forming), EC 4.1.1.32, 4.1.1.49
   H(+) + CO(2) + phosphoenolpyruvate + IDP <-> ITP(3-) + oxaloacetate  (intracellular)
   Genes: SCO4979 or SCO3127

7. (S)-malate:NAD+ oxidoreductase, EC 1.1.1.299, 1.1.1.37, 1.1.1.38
   H(+) + NADH(2-) + oxaloacetate <-> NAD(+) + (S)-malate  (intracellular)
   Genes: SCO4827 or MetaCyc_SCO4827_MONOMER

8. (S)-malate hydro-lyase (fumarate-forming), EC 4.2.1.2
   H2O + fumarate(2-) <-> (S)-malate  (intracellular)
   Genes: SCO5042 or SCO5044 or MetaCyc_SCO5042_MONOMER or MetaCyc_SCO5044_MONOMER

9. (S)-malate:NAD+ oxidoreductase (decarboxylating), EC 1.1.1.38, 1.1.1.39, 1.1.1.40, 4.1.1.3
   NAD(+) + (S)-malate <-> NADH(2-) + CO(2) + pyruvate  (intracellular)
   Genes: SCO2951 or SCO5261 or MetaCyc_SCO2951_MONOMER or MetaCyc_SCO5261_MONOMER

10. phosphate:oxaloacetate carboxy-lyase (adding phosphate;phosphoenolpyruvate-forming), EC 4.1.1.31
   H(+) + oxaloacetate + phosphate <-> CO(2) + H2O + phosphoenolpyruvate  (intracellular)
   Genes: SCO3127 or SCO4979

11. pyruvate:ubiquinone oxidoreductase, EC 1.2.5.1
   H2O + pyruvate + Ubiquinone <-> CO(2) + acetate + Ubiquinol  (intracellular)
   Genes: SCO6155 or SCO7412

12. Acetaldehyde:NAD+ oxidoreductase, EC 1.17.1.4, 1.2.1.18, 1.2.1.19, 1.2.1.21, 1.2.1.22, 1.2.1.24, 1.2.1.28, 1.2.1.3, 1.2.1.31, 1.2.1.32, 1.2.1.36, 1.2.1.39, 1.2.1.41, 1.2.1.46, 1.2.1.47, 1.2.1.48, 1.2.1.5, 1.2.1.69, 1.2.1.8, 1.5.1.12
   H2O + acetaldehyde + NAD(+) <-> 2 H(+) + NADH(2-) + acetate  (intracellular)
   Genes: SCO1174 or SCO1706 or SCO3420 or SCO4913 or SCO5679 or MetaCyc_SCO1174_MONOMER or MetaCyc_SCO1706_MONOMER or MetaCyc_SCO3420_MONOMER or MetaCyc_SCO4913_MONOMER

13. ATP:acetate phosphotransferase, EC 2.7.2.1, 2.7.2.15
   acetyl phosphate(2-) + ADP <-> acetate + ATP  (intracellular)
   Genes: SCO5424 or MetaCyc_SCO5424_MONOMER

14. ATP:acetate adenylyltransferase, EC 6.2.1.1
   H(+) + acetate + ATP <-> diphosphate(3-) + acetyl AMP  (intracellular)
   Genes: SCO3563 or SCO6195

15. acetyl adenylate:CoA acetyltransferase, EC 6.2.1.1
   H(+) + AMP + acetyl-CoA(4-) <-> CoA + acetyl AMP  (intracellular)
   Genes: SCO3563 or SCO6195

16. ATP:pyruvate,phosphate phosphotransferase, EC 2.7.9.1
   pyruvate + ATP + phosphate <-> H(+) + diphosphate(3-) + AMP + phosphoenolpyruvate  (intracellular)
   Genes: SCO0208 or SCO2494 or MetaCyc_SCO0208_MONOMER or MetaCyc_SCO2494_MONOMER

17. ATP:pyruvate 2-O-phosphotransferase, EC 2.7.1.40
   pyruvate + ATP <-> H(+) + ADP + phosphoenolpyruvate  (intracellular)
   Genes: SCO2014 or SCO5423 or SCO2612 or SCO5896 or MetaCyc_SCO2014_MONOMER or MetaCyc_SCO5423_MONOMER

18. ATP:pyruvate,water phosphotransferase, EC 2.7.9.2
   H2O + pyruvate + ATP <-> 2 H(+) + AMP + phosphoenolpyruvate + phosphate  (intracellular)
   Genes: SCO5896 or SCO2014 or SCO5423 or MetaCyc_SCO0208_MONOMER

19. NTP:pyruvate O2-phosphotransferase, EC 2.7.1.40
   pyruvate + ribonucleoside triphosphate <-> ribonucleoside diphosphate + phosphoenolpyruvate  (intracellular)
   Genes: SCO2014 or SCO5423 or SCO5896

20. ATP:oxaloacetate carboxy-lyase (transphosphorylating;phosphoenolpyruvate-forming), EC 4.1.1.49
   CO(2) + ADP + phosphoenolpyruvate <-> ATP + oxaloacetate  (intracellular)
   Genes: SCO3127 or SCO4979

21. Pyruvate:carbon-dioxide ligase (ADP-forming), EC 6.4.1.1
   pyruvate + ATP + bicarbonate <-> H(+) + oxaloacetate + ADP + phosphate  (intracellular)
   Genes: SCO0546 or MetaCyc_SCO0546_MONOMER

22. oxaloacetate carboxy-lyase (pyruvate-forming), EC 1.1.1.38, 1.1.1.40, 4.1.1.-, 4.1.1.3
   H(+) + oxaloacetate <-> CO(2) + pyruvate  (intracellular)
   Genes: SCO0546 or MetaCyc_SCO0546_MONOMER

23. pyruvate:ferredoxin 2-oxidoreductase (CoA-acetylating), EC 1.2.7.-, 1.2.7.1
   H(+) + CO(2) + reduced ferredoxin + acetyl-CoA(4-) <-> CoA + oxidized ferredoxin + pyruvate  (intracellular)
   Genes: SCO0884 or SCO1269 or SCO1270 or SCO2180 or SCO2183 or SCO2371 or SCO3815 or SCO3816 or SCO3817 or SCO3829 or SCO3830 or SCO3831 or SCO4919 or SCO7124

24. pyruvaldehyde:NAD+ oxidoreductase, EC 1.2.1.22, 1.2.1.23, 1.2.1.8
   H2O + methylglyoxal + NAD(+) <-> 2 H(+) + NADH(2-) + pyruvate  (intracellular)
   Genes: SCO3486

25. enzyme N6-(dihydrolipoyl)lysine:NAD+ oxidoreductase, EC 1.8.1.4
   H(+) + NADH(2-) + Enzyme N6-(lipoyl)lysine <-> dihydrolipoylprotein + NAD(+)  (intracellular)
   Genes: SCO0884 or SCO2180 or SCO4919 or SCO2181 or SCO4594 or SCO4595 or SCO5281 or SCO6269 or SCO6270 or SCO7123 or SCO1269 or SCO1270 or SCO2183 or SCO2371 or SCO3815 or SCO3816 or SCO3817 or SCO3829 or SCO3830 or SCO3831 or SCO7124

26. acetaldehyde:NAD+ oxidoreductase (CoA-acetylating), EC 1.2.1.10
   H(+) + NADH(2-) + acetyl-CoA(4-) <-> CoA + acetaldehyde + NAD(+)  (intracellular)
   Genes: SCP1_300 or SCP1_54c or MetaCyc_SCP1_300_MONOMER or MetaCyc_SCP1_54C_MONOMER

27. Acetaldehyde:NADP+ oxidoreductase, EC 1.2.1.3, 1.2.1.4, 1.2.1.5
   H2O + NADP(+) + acetaldehyde <-> 2 H(+) + acetate + NADPH  (intracellular)
   Genes: SCO1174 or SCO1706 or SCO3420 or SCO4913 or SCO5679

28. Acetyl phosphate phosphohydrolase, EC 3.6.1.7
   H2O + acetyl phosphate(2-) <-> H(+) + acetate + phosphate  (intracellular)
   Genes: SCO5576

29. diphosphate:acetate phosphotransferase, EC 2.7.2.12
   acetyl phosphate(2-) + phosphate <-> diphosphate(3-) + acetate  (intracellular)
   Genes: SCO5424

30. Acetate:CoA ligase (ADP-forming), EC 6.2.1.13
   CoA + acetate + ATP <-> acetyl-CoA(4-) + ADP + phosphate  (intracellular)
   Genes: SCO3563 or SCO6195 or MetaCyc_SCO6582_MONOMER

31. Acetyl-CoA:carbon-dioxide ligase (ADP-forming), EC 6.4.1.2
   H(+) + malonyl-CoA(5-) + ADP + phosphate <-> acetyl-CoA(4-) + ATP + bicarbonate  (intracellular)
   Genes: SCO2445 or SCO2777 or SCO4921 or SCO6271

32. acetyl-CoA:3-methyl-2-oxobutanoate C-acetyltransferase (thioester-hydrolysing, carboxymethyl-forming), EC 2.3.3.13, 4.1.3.12
   H2O + acetyl-CoA(4-) + 3-methyl-2-oxobutanoate <-> H(+) + CoA + (2S)-2-isopropylmalate(2-)  (intracellular)
   Genes: SCO2528 or SCO5529 or MetaCyc_SCO2528_MONOMER or MetaCyc_SCO5529_MONOMER

33. acetyl-CoA:phosphate acetyltransferase, EC 2.3.1.8
   CoA + acetyl phosphate(2-) <-> acetyl-CoA(4-) + phosphate  (intracellular)
   Genes: SCO5425 or MetaCyc_SCO5425_MONOMER

34. acetyl-CoA:glyoxylate C-acetyltransferase (thioester-hydrolysing, carboxymethyl-forming), EC 2.3.3.9, 4.1.3.2
   H2O + acetyl-CoA(4-) + glyoxylate <-> H(+) + CoA + (S)-malate  (intracellular)
   Genes: SCO0983 or SCO6243 or MetaCyc_SCO0983_MONOMER or MetaCyc_SCO6243_MONOMER

35. (S)-malate:NADP+ oxidoreductase, EC 1.1.1.299, 1.1.1.82
   H(+) + oxaloacetate + NADPH <-> NADP(+) + (S)-malate  (intracellular)
   Genes: SCO4827 or MetaCyc_SCO4827_MONOMER

36. (S)-Malate:NADP+ oxidoreductase(oxaloacetate-decarboxylating), EC 1.1.1.38, 1.1.1.39, 1.1.1.40, 4.1.1.3
   CO(2) + pyruvate + NADPH <-> NADP(+) + (S)-malate  (intracellular)
   Genes: MetaCyc_SCO5261_MONOMER

37. Acetyl-CoA:formate C-acetyltransferase, EC 1.97.1.4, 2.3.1.54
   CoA + pyruvate <-> acetyl-CoA(4-) + formate  (intracellular)
   Genes: SCO0884 or SCO1269 or SCO1270 or SCO2180 or SCO2183 or SCO2371 or SCO3815 or SCO3816 or SCO3817 or SCO3829 or SCO3830 or SCO3831 or SCO4919 or SCO7124 or MetaCyc_SCO1566_MONOMER or MetaCyc_SCO1228_MONOMER or MetaCyc_SCO2122_MONOMER

38. Acetyl-CoA hydrolase, EC 3.1.2.1
   H2O + acetyl-CoA(4-) <-> H(+) + CoA + acetate  (intracellular)

39. (R)-Lactate:NAD+ oxidoreductase, EC 1.1.1.28
   H(+) + NADH(2-) + pyruvate <-> (R)-lactate + NAD(+)  (intracellular)
   Genes: SCO2118 or SCO3594 or MetaCyc_SCO2118_MONOMER or MetaCyc_SCO3594_MONOMER

40. (S)-lactaldehyde:NAD+ oxidoreductase, EC 1.2.1.-, 1.2.1.21, 1.2.1.22
   H2O + (S)-lactaldehyde + NAD(+) <-> 2 H(+) + NADH(2-) + (S)-lactate  (intracellular)
   Genes: SCO3486 or MetaCyc_SCO3486_MONOMER

41. (S)-Lactate:NAD+ oxidoreductase, EC 1.1.1.27
   H(+) + NADH(2-) + pyruvate <-> (S)-lactate + NAD(+)  (intracellular)
   Genes: MetaCyc_SCO4827_MONOMER

42. Succinate:ubiquinone oxidoreductase, EC 1.3.5.1
   succinate(2-) + Ubiquinone <-> Ubiquinol + fumarate(2-)  (intracellular)
   Genes: SCO0922 or SCO0923 or SCO0924 or SCO4855 or SCO4856 or SCO4857 or SCO4858 or SCO5106 or SCO5107 or SCO7109

Subsystem: Pyruvate metabolism